Lactobacillus reuteri strain 601g (Tjmoutinho/Lactobacillus): Alanine, aspartate and glutamate metabolism
Organism: Limosilactobacillus reuteri
10 reactions and 9 genes.
The model file names no subsystems; reactions are grouped by the subsystem or pathway that their identifiers have in BiGG, VMH, KEGG or MetaCyc, so a group may be only a fragment of its pathway.

1. Succinate-semialdehyde:NADP+ oxidoreductase (rxn00509_c), EC 1.2.1.16, 1.2.1.79
   H2O + NADP + 4-Oxobutanoate => NADPH + Succinate + 2 H+  (cytosol)
   Genes: 1598_._320_._peg_._2058

2. L-Aspartate:ammonia ligase (AMP-forming) (rxn00340_c), EC 6.3.1.1, 6.3.5.4
   ATP + NH3 + L-Aspartate => PPi + AMP + 2 H+ + L-Asparagine  (cytosol)
   Genes: 1598_._320_._peg_._1735

3. Succinate-semialdehyde:NAD+ oxidoreductase (rxn00508_c), EC 1.2.1.16, 1.2.1.24
   H2O + NAD + 4-Oxobutanoate => NADH + Succinate + 2 H+  (cytosol)
   Genes: 1598_._320_._peg_._2058

4. Carbon-dioxide:ammonia ligase (ADP-forming,carbamate-phosphorylating) (rxn00113_c), EC 6.3.4.16, 6.3.4.16-
   H2O + 2 ATP + CO2 + NH3 <=> 2 ADP + Phosphate + 3 H+ + Carbamoylphosphate  (cytosol)
   Genes: 1598_._320_._peg_._1953

5. L-Aspartate:2-oxoglutarate aminotransferase (rxn00260_c), EC 2.6.1.1
   2-Oxoglutarate + L-Aspartate <=> L-Glutamate + Oxaloacetate  (cytosol)
   Genes: 1598_._320_._peg_._809

6. L-Glutamate:ammonia ligase (ADP-forming) (rxn00187_c), EC 6.3.1.2
   ATP + NH3 + L-Glutamate => ADP + Phosphate + L-Glutamine + H+  (cytosol)
   Genes: 1598_._320_._peg_._2203

7. L-Glutamine amidohydrolase (rxn00189_c), EC 3.5.1.2, 3.5.1.38, 6.3.5.4
   H2O + L-Glutamine => NH3 + L-Glutamate  (cytosol)
   Genes: 1598_._320_._peg_._2150

8. L-glutamate 1-carboxy-lyase (4-aminobutanoate-forming) (rxn00194_c), EC 4.1.1.15
   L-Glutamate + H+ => CO2 + GABA  (cytosol)
   Genes: 1598_._320_._peg_._1809

9. L-Citrulline:L-aspartate ligase (AMP-forming) (rxn01434_c), EC 6.3.4.5
   ATP + L-Aspartate + Citrulline <=> PPi + AMP + 2 H+ + L-Argininosuccinate  (cytosol)
   Genes: 1598_._320_._peg_._1498

10. 2-(Nomega-L-arginino)succinate arginine-lyase (fumarate-forming) (rxn00802_c), EC 4.3.2.1
   L-Argininosuccinate <=> L-Arginine + Fumarate  (cytosol)
   Genes: 1598_._320_._peg_._1499